One subsystem of AGORA2 Salmonella enterica subsp enterica serovar Agona str 14 E 05, a genome-scale metabolic model of Salmonella enterica subsp enterica serovar Agona str 14 E 05, version 2.01: 18 reactions and 29 genes.

reaction | equation | compartment | EC | gene rule | PMID
ADP:alpha-D-aldose-1-phosphate adenylyltransferase | ADP + beta-L-Aldose 1-phosphate <-> ADP-aldose + phosphate | cytosol | - | WP_001092269.1 | -
Amide hydrolase | Amide + H2O <-> R total + Ammonium | cytosol | - | WP_000789870.1 or SA14_RS25205 | -
cyclic 2,3-diphosphoglycerate synthase | 2,3-bisphosphonato-D-glycerate(5-) + ATP + H+ <-> ADP + Cyclic 2,3-bisphospho-D-glycerate + phosphate | cytosol | - | SA14_RS09325 or WP_001219244.1 | -
D-Glyceraldehyde 3-phosphate phosphatase | L-arginine + Glyceraldehyde 3-phosphate <-> H+ + L-N2-(2-Carboxyethyl)arginine + phosphate | cytosol | - | SA14_RS14280 or WP_000357288.1 | -
Carboxylic Acid Dissociation | CO2 + H2O <-> H+ + Bicarbonate | cytosol | 4.2.1.1 | SA14_RS26275 or WP_000651591.1 | -
Peptidylproline Cis-Trans-Isomerase | Peptidylproline-(Omega=0) <-> Peptidylproline-(Omega=180) | cytosol | 5.2.1.8 | WP_000861341.1 or WP_000969432.1 | -
S-Adenosyl-L-Methionine:tRNA Guanine N7-Methyltransferase; | tRNA-Containing-N7-Methylguanine + S-Adenosyl-L-homocysteine + H+ <-> tRNA-Guanine + S-Adenosyl-L-methionine | cytosol | 2.1.1.33 | WP_006493490.1 | -
S-Adenosyl-L-Methionine:2- (3-Carboxy-3-Aminopropyl)-L-Histidine Methyltransferase | Peptide-2-[3-Carboxy-3-(Methylammonio)Propyl]-L-Histidine + S-Adenosyl-L-homocysteine + H+ <-> Peptide-2-(3-Carboxy-3-Aminopropyl)-L-Histidine + S-Adenosyl-L-methionine | cytosol | 2.1.1.98 | WP_000068738.1 | -
Aminoacyl-tRNA Aminoacylhydrolase | N-Substituted-Aminoacyl-tRNA + H2O -> N-Substituted-Amino-Acid + tRNA | cytosol | 3.1.1.29 | SA14_RS25665 | -
2-Oxo-acid carboxy-lyase | 2-Oxocarboxylate + H+ <-> Aldehyde + CO2 | cytosol | - | SA14_RS07400 | -
primary_alcohol:NAD+ oxidoreductase | Primary alcohol + NAD+ <-> Aldehyde + H+ + NADH | cytosol | - | SA14_RS18850 or SA14_RS26600 or SA14_RS19770 or WP_000152567.1 or WP_000864936.1 | -
alcohol:NAD+ oxidoreductase | 2-Hydroxymethylnaphthalene + NAD+ <-> 2-Naphthaldehyde + H+ + NADH | cytosol | - | SA14_RS18850 or WP_000864936.1 or SA14_RS19770 or WP_000152567.1 or SA14_RS26600 | -
alcohol:NAD+ oxidoreductase | 1-Hydroxymethylnaphthalene + NAD+ <-> 1-Naphthaldehyde + H+ + NADH | cytosol | - | SA14_RS18850 or SA14_RS26600 or SA14_RS19770 or WP_000152567.1 or WP_000864936.1 | -
Orthophosphoric-monoester phosphohydrolase (alkaline optimum) | H2O + Phosphate monoester <-> H+ + alcohol + phosphate | cytosol | - | WP_000217910.1 or WP_000985574.1 | -
NAD+:peptide-diphthamide N-(ADP-D-ribosyl)transferase | NAD+ + Peptide diphthamide <-> H+ + Nicotinamide + Peptide N-(ADP-D-ribosyl)diphthamide | cytosol | - | WP_000477840.1 or SA14_RS16185 | -
[Acetyl-CoA carboxylase] phosphate phosphohydrolase | [Acetyl-CoA carboxylase] phosphate + H2O <-> [Acetyl-CoA carboxylase] + H+ + phosphate | cytosol | - | WP_000482226.1 | -
Peroxidase (Multiple Substrates) | Hydrogen peroxide + methanol -> formaldehyde + 2 H2O | cytosol | 1.11.1.21, 1.11.1.6, 1.11.1.7 | (SA14_RS25240 or SA14_RS22160 or WP_000019105.1) or (SA14_RS25240 or WP_000244731.1) | -
Secondary_alcohol:NAD+ oxidoreductase | Secondary alcohol + NAD+ <-> H+ + Ketone + NADH | cytosol | - | SA14_RS26600 or SA14_RS19770 or WP_000152567.1 or WP_000864936.1 or SA14_RS18850 | -

Genes: WP_001092269.1, WP_000789870.1, SA14_RS25205, SA14_RS09325, WP_001219244.1, SA14_RS14280, WP_000357288.1, SA14_RS26275, WP_000651591.1, WP_000861341.1, WP_000969432.1, WP_006493490.1, SA14_RS25665, WP_000068738.1, SA14_RS07400, SA14_RS18850, WP_000864936.1, SA14_RS19770, WP_000152567.1, SA14_RS26600, WP_000217910.1, WP_000985574.1, WP_000477840.1, SA14_RS16185, WP_000482226.1, SA14_RS25240, SA14_RS22160, WP_000019105.1, WP_000244731.1

Subsystem: Miscellaneous